Selenocompound metabolism in Ureaplasma urealyticum
Subsystem of 2130.41 (emmamglass/PATHGENN), a genome-scale metabolic model of Ureaplasma urealyticum. It holds 3 reactions and 6 genes.
The model file names no subsystems; reactions are grouped by the subsystem or pathway that their identifiers have in BiGG, VMH, KEGG or MetaCyc, so a group may be only a fragment of its pathway.
The model names genes by KEGG entries, such as goq:ACH46_13790. These are probably homologs, not this organism's own genes.

1. ATP:selenate adenylyltransferase, EC 2.7.7.4
   Selenate + ATP <-> Adenylylselenate + PPi  (cytosol)
   Genes: goq:ACH46_13790 or fer:FNB15_04195 or pmob:HG718_01310 or bot:CIT37_06100

2. Hydrogen selenide:NADP+ oxidoreductase, EC 1.8.1.-, 1.8.1.9
   Selenite + 3 NADPH + 4 H+ <-> Selenide + 3 H2O + 3 NADP  (cytosol)
   Genes: chy:CHY_0560 or uue:UUR10_0080

3. methaneselenol:NADP+ oxidoreductase, EC 1.8.1.9
   Methylselenic acid + 2 NADPH + 3 H+ <-> Methaneselenol + 2 H2O + 2 NADP  (cytosol)
   Genes: chy:CHY_0560 or uue:UUR10_0080